A KEGG organism pathway
Organism: Escherichia coli APEC O1 (APEC) (Prokaryotes > Bacteria > Enterobacteria > Escherichia)
Derived from the reference map by orthology, which does not show that the pathway is active here.

## Genes
* rpsA (APECO1_23): RpsA [K02945]
* rpsB (APECO1_1818): 30S ribosomal protein S2 [K02967]
* rpsC (APECO1_3136): 30S ribosomal subunit protein S3 [K02982]
* rpsD (APECO1_3151): 30S ribosomal subunit protein S4 [K02986]
* rpsE (APECO1_3146): 30S ribosomal subunit protein S5 [K02988]
* rpsF (APECO1_2192): 30S ribosomal subunit protein S6 [K02990]
* rpsG (APECO1_3112): 30S ribosomal protein S7 [K02992]
* rpsH (APECO1_3143): 30S ribosomal subunit protein S8, and regulator [K02994]
* rpsI (APECO1_3214): 30S ribosomal subunit protein S9 [K02996]
* rpsJ (APECO1_3130): 30S ribosomal subunit protein S10 [K02946]
* rpsK (APECO1_3150): 30S ribosomal subunit protein S11 [K02948]
* rpsL (APECO1_3111): 30S ribosomal protein S12 [K02950]
* rpsM (APECO1_3149): 30S ribosomal subunit protein S13 [K02952]
* rpsN (APECO1_3142): 30S ribosomal subunit protein S14 [K02954]
* rpsO (APECO1_3265): 30S ribosomal subunit protein S15 [K02956]
* rpsP (APECO1_3924): 30S ribosomal subunit protein S16 [K02959]
* rpsQ (APECO1_3138): 30S ribosomal subunit protein S17 [K02961]
* rpsS (APECO1_3134): 30S ribosomal protein S19 [K02965]
* rplB (APECO1_3133): 50S ribosomal subunit protein L2 [K02886]
* rplC (APECO1_3131): 50S ribosomal subunit protein L3 [K02906]
* rplD (APECO1_3132): 50S ribosomal protein L4 [K02926]
* rplE (APECO1_3141): 50S ribosomal subunit protein L5 [K02931]
* rplF (APECO1_3144): 50S ribosomal subunit protein L6 [K02933]
* rplI (APECO1_2190): 50S ribosomal subunit protein L9 [K02939]
* rplJ (APECO1_2488): 50S ribosomal subunit protein L10 [K02864]
* rplM (APECO1_3213): 50S ribosomal protein L13 [K02871]
* rplN (APECO1_3139): 50S ribosomal subunit protein L14 [K02874]
* rplO (APECO1_3147): 50S ribosomal protein L15 [K02876]
* rplP (APECO1_3137): 50S ribosomal subunit protein L16 [K02878]
* rplQ (APECO1_3153): 50S ribosomal subunit protein L17 [K02879]
* rplR (APECO1_3145): 50S ribosomal subunit protein L18 [K02881]
* rplS (APECO1_3927): 50S ribosomal subunit protein L19 [K02884]
* rplT (APECO1_789): 50S ribosomal subunit protein L20 [K02887]
* rplV (APECO1_3135): 50S ribosomal protein L22 [K02890]
* rplX (APECO1_3140): 50S ribosomal subunit protein L24 [K02895]
* ykgM (APECO1_1701): 50S ribosomal protein L31 type B-1 [K02909]

Name of this pathway: Ribosome - Escherichia coli APEC O1 (APEC)
KEGG pathway ecv03010
Class: Genetic Information Processing > Translation
